One subsystem of filtered-Reactions.tbl (DriesClose/Validation-PaRMMoSaHN), a genome-scale metabolic model of an organism or community that the file does not name: 8 reactions and 5 genes.

reaction | equation | compartment | EC | gene rule | PMID
NAD+ phosphohydrolase | H2O + NAD → 2 H+ + AMP + Nicotinamide ribonucleotide | cytosol | 3.6.1.23, 3.6.1.9, 3.6.1.19 | NOEMGP_07275 or NOEMGP_09805 | -
deamido-NAD+:ammonia ligase (AMP-forming) | NH3 + ATP + Deamido-NAD → 2 H+ + NAD + AMP + PPi | cytosol | 6.3.5.1 | NOEMGP_07355 | -
Deamido-NAD+:L-glutamine amido-ligase (AMP-forming) | H2O + ATP + L-Glutamine + Deamido-NAD → 2 H+ + NAD + L-Glutamate + AMP + PPi | cytosol | 6.3.5.1 | NOEMGP_07355 | -
Uridine ribohydrolase | H2O + Uridine ⇌ Uracil + D-Ribose | cytosol | 3.2.2.3 | NOEMGP_22400 | -
Uridine ribohydrolase | H2O + Uridine ⇌ Uracil + beta-D-Ribofuranose | cytosol | 3.2.2.3 | NOEMGP_22400 | -
Nicotinate D-ribonucleotide:diphosphate phosphoribosyltransferase | PRPP + Niacin → PPi + Nicotinate ribonucleotide | cytosol | 6.3.4.21, 2.4.2.11 | NOEMGP_04425 | -
Deamino-NAD+ nucleotidohydrolase | H2O + Deamido-NAD → 2 H+ + AMP + Nicotinate ribonucleotide | cytosol | 3.6.1.23, 3.6.1.9, 3.6.1.19 | NOEMGP_07275 or NOEMGP_09805 | -
nicotinic acid mononucleotide pyrophosphorylase | H2O + ATP + PRPP + Niacin → H+ + ADP + Phosphate + PPi + Nicotinate ribonucleotide | cytosol | 6.3.4.21, 2.4.2.11 | NOEMGP_04425 | -

Genes: NOEMGP_07275, NOEMGP_09805, NOEMGP_07355, NOEMGP_22400, NOEMGP_04425

Subsystem: pyridine nucleotide cycling (plants)